Phosphatidylcholine Biosynthesis PC(18:3(9Z,12Z,15Z)/20:1(11Z)) (SMP0080678, PW081694)

Organism: Bos taurus
Category: Metabolite Pathway / Metabolic
Propagated by homology from SMP0014518

Summary
Phosphatidylcholines (PC) are a class of phospholipids that incorporate a phosphocholine headgroup into a diacylglycerol backbone. They are the most abundant phospholipid in eukaryotic cell membranes and has both structural and signalling roles. In eukaryotes, there exist two phosphatidylcholine biosynthesis pathways: the Kennedy pathway and the methylation pathway. The Kennedy pathway begins with the direct phosphorylation of free choline into phosphocholine followed by conversion into CDP-choline and subsequently phosphatidylcholine. It is the major synthesis route in animals. The methylation pathway involves the 3 successive methylations of phosphatidylethanolamine to form phosphatidylcholine. The first reaction of the Kennedy pathway involves the cytosol-localized enzyme choline/ethanolamine kinase catalyzing the conversion of choline into phosphocholine. Second, choline-phosphate cytidylyltransferase, localized to the endoplasmic reticulum membrane, catalyzes the conversion of phosphocholine to CDP-choline. Last, choline/ethanolaminephosphotransferase catalyzes phosphatidylcholine biosynthesis from CDP-choline. It requires either magnesium or manganese ions as cofactors. A parallel Kennedy pathway forms phosphatidylethanolamine from ethanolamine - the only difference being a different enzyme, ethanolamine-phosphate cytidylyltransferase, catalyzing the second step. Phosphatidylethanolamine is also synthesized from phosphatidylserine in the mitochondrial membrane by phosphatidylserine decarboxylase. Phosphatidylethanolamine funnels into the methylation pathway in which phosphatidylethanolamine N-methyltransferase (PEMT) then catalyzes three sequential N-methylation steps to convert phosphatidylethanolamine to phosphatidylcholine. PEMT uses S-adenosyl-L-methionine as a methyl donor.

Steps
1. PS(18:3(9Z,12Z,15Z)/20:1(11Z)) => PE(18:3(9Z,12Z,15Z)/20:1(11Z)) + Carbon dioxide; catalysed by Phosphatidylserine decarboxylase proenzyme, mitochondrial (PISD)
2. Transport: PE(18:3(9Z,12Z,15Z)/20:1(11Z)) [Mitochondrial Inner Membrane] => PE(18:3(9Z,12Z,15Z)/20:1(11Z)) [Mitochondrial membrane]
3. Transport: PE(18:3(9Z,12Z,15Z)/20:1(11Z)) [Endoplasmic Reticulum Membrane] => PE(18:3(9Z,12Z,15Z)/20:1(11Z)) [Mitochondrial membrane]
4. PE(18:3(9Z,12Z,15Z)/20:1(11Z)) + S-Adenosylmethionine => S-Adenosylhomocysteine + PE-NMe(18:3(9Z,12Z,15Z)/20:1(11Z)); catalysed by Phosphatidylethanolamine N-methyltransferase (PEMT)
5. PE-NMe(18:3(9Z,12Z,15Z)/20:1(11Z)) + S-Adenosylmethionine => PE-NMe2(18:3(9Z,12Z,15Z)/20:1(11Z)) + S-Adenosylhomocysteine; catalysed by Phosphatidylethanolamine N-methyltransferase (PEMT); EC 2.1.1.71
6. PE-NMe2(18:3(9Z,12Z,15Z)/20:1(11Z)) + S-Adenosylmethionine => PC(18:3(9Z,12Z,15Z)/20:1(11Z)) + S-Adenosylhomocysteine; catalysed by Phosphatidylethanolamine N-methyltransferase (PEMT); EC 2.1.1.71
7. Transport: PC(18:3(9Z,12Z,15Z)/20:1(11Z)) [Endoplasmic Reticulum Membrane] => PC(18:3(9Z,12Z,15Z)/20:1(11Z)) [Mitochondrial membrane]
8. Ethanolamine + Adenosine triphosphate => Adenosine diphosphate + Hydrogen Ion + O-Phosphoethanolamine; catalysed by Choline kinase alpha (CHKA); EC 2.7.1.82
9. Cytidine triphosphate + O-Phosphoethanolamine => CDP-Ethanolamine + Pyrophosphate; catalysed by Ethanolamine-phosphate cytidylyltransferase (PCYT2); EC 2.7.7.14
10. CDP-Ethanolamine + DG(18:3(9Z,12Z,15Z)/20:1(11Z)/0:0) => Cytidine monophosphate + PE(18:3(9Z,12Z,15Z)/20:1(11Z)); catalysed by Ethanolaminephosphotransferase 1 (SELENOI)
11. Choline + Adenosine triphosphate => Adenosine diphosphate + Phosphorylcholine; catalysed by Choline kinase alpha (CHKA)
12. Cytidine triphosphate + Phosphorylcholine => CDP-Choline + Pyrophosphate; catalysed by Ethanolamine-phosphate cytidylyltransferase (PCYT2); EC 2.7.7.15
13. DG(18:3(9Z,12Z,15Z)/20:1(11Z)/0:0) + CDP-Choline => Cytidine monophosphate + PC(18:3(9Z,12Z,15Z)/20:1(11Z)) + Hydrogen Ion; catalysed by Ethanolaminephosphotransferase 1 (SELENOI)

Proteins
Phosphatidylethanolamine N-methyltransferase (PEMT, Q7YRH6); Phosphatidylserine decarboxylase proenzyme, mitochondrial (PISD, Q58DH2); Ethanolamine-phosphate cytidylyltransferase (PCYT2, Q5EA75); Choline kinase alpha (CHKA, F1MI39); Ethanolaminephosphotransferase 1 (SELENOI, Q17QM4)

Metabolites
Adenosine diphosphate; Adenosine triphosphate; CDP-Choline; CDP-Ethanolamine; Carbon dioxide; Choline; Cytidine monophosphate; Cytidine triphosphate; DG(18:3(9Z,12Z,15Z)/20:1(11Z)/0:0); Ethanolamine; Hydrogen Ion; O-Phosphoethanolamine; PC(18:3(9Z,12Z,15Z)/20:1(11Z)); PE(18:3(9Z,12Z,15Z)/20:1(11Z)); PE-NMe(18:3(9Z,12Z,15Z)/20:1(11Z)); PE-NMe2(18:3(9Z,12Z,15Z)/20:1(11Z)); PS(18:3(9Z,12Z,15Z)/20:1(11Z)); Phosphorylcholine; Pyrophosphate; S-Adenosylhomocysteine; S-Adenosylmethionine

References
PMID 16305752, PMID 19393038, PMID 6859873